iAK888 (pwendering/respiration_modelling): Tricarboxylic Acid Cycle (TCA cycle) / Citric Acid Cycle
Organism: an organism or community that the file does not name
12 reactions and 12 genes.

reaction | equation | compartment | EC | gene rule | PMID
Ar0026: citrate synthase | H2O + acetyl-CoA + oxaloacetate => H+ + coenzyme-A + citrate | cytoplasm | 2.3.3.1 | SPLC1_S081920 | -
Ar0027: aconitate hydratase (cit) | citrate <=> H2O + cis-aconitate | cytoplasm | 4.2.1.3 | SPLC1_S520200 | -
Ar0028: aconitate hydratase (icit) | H2O + cis-aconitate <=> isocitrate | cytoplasm | 4.2.1.3 | SPLC1_S520200 | -
Ar0029: isocitrate dehydrogenase (NADP) | isocitrate + NADP+ => CO2 + NADPH + alpha-ketoglutarate | cytoplasm | 1.1.1.42 | SPLC1_S040940 | -
Ar0030: 2-oxoglutarate decarboxylase (2-OGDC) | H+ + alpha-ketoglutarate => CO2 + succinate-semialdehyde | cytoplasm | 4.1.1.71 | SPLC1_S530050 | -
Ar0031: succinic semialdehyde dehydrogenase (SSADH) | H2O + NADP+ + succinate-semialdehyde => 2 H+ + NADPH + succinate | cytoplasm | 1.2.1.16 | SPLC1_S360470 | -
Ar0034: succinyl-CoA synthetase alpha chain | ATP + coenzyme-A + succinate <=> ADP + phosphate + succinyl-CoA | cytoplasm | 6.2.1.5 | SPLC1_S061030 and SPLC1_S061040 | -
Ar0035: succinate dehydrogenase iron-sulfur protein (fum) | succinate [cytoplasm] + plastoquinone-9 [thylakoid_membrane] => fumarate [cytoplasm] + Plastoquinol-9 [thylakoid_membrane] | several | 1.3.99.1 | SPLC1_S500900 or SPLC1_S010700 or SPLC1_S102780 | -
Ar0032: fumarate hydratase | H2O + fumarate <=> malate | cytoplasm | 4.2.1.2 | SPLC1_S532400 | -
Ar0033: malate dehydrogenase | NAD+ + malate <=> H+ + NADH + oxaloacetate | cytoplasm | 1.1.1.37 | SPLC1_S532590 | -
Ar0036: succinate dehydrogenase iron-sulfur protein (fum) | succinate [cytoplasm] + plastoquinone-9 [cytoplasmic_membrane] => fumarate [cytoplasm] + Plastoquinol-9 [cytoplasmic_membrane] | several | 1.3.99.1 | SPLC1_S500900 and SPLC1_S010700 | -
Ar0037: succinate dehydrogenase (irreversible) | succinate + ubiquinone-8 => fumarate + ubiquinol-8 | cytoplasm | 1.3.99.1 | SPLC1_S500900 and SPLC1_S010700 | -